Terpenoid backbone biosynthesis in Thermococcus barophilus (strain DSM 11836 / MP)
Subsystem of Path2Models BMID000000140688, a genome-scale metabolic model of Thermococcus barophilus (strain DSM 11836 / MP). It holds 14 reactions and 16 genes.
The model assigns no subsystems; reactions are grouped by the KEGG pathway of their KEGG reaction, so a group may be only a fragment of its pathway. Arrows are two-way because the pipeline did not curate directions.

1. acetyl-CoA:acetoacetyl-CoA C-acetyltransferase (thioester-hydrolysing, carboxymethyl-forming) (MNXR2982_i), EC 2.3.3.10, 4.1.3.5
   H(+) + CoA + (3S)-3-hydroxy-3-methylglutaryl-CoA(5-) <-> acetoacetyl-CoA(4-) + H2O + acetyl-CoA(4-)  (intracellular)
   Genes: TERMP_RS06485 [TERMP_01306]

2. Acetyl-CoA:acetyl-CoA C-acetyltransferase (MNXR341_i), EC 2.3.1.16, 2.3.1.9
   CoA + acetoacetyl-CoA(4-) <-> 2 acetyl-CoA(4-)  (intracellular)
   Genes: TERMP_RS06490 [TERMP_01307]

3. ATP:(R)-mevalonate 5-phosphotransferase (MNXR3507_i), EC 2.7.1.36
   H(+) + (R)-5-phosphonatomevalonate(3-) + ADP <-> ATP + (R)-mevalonate  (intracellular)
   Genes: TERMP_RS00705 [TERMP_00143] or MetaCyc_GH3I_145_MONOMER

4. (R)-Mevalonate:NADP+ oxidoreductase (CoA acylating) (MNXR2981_i), EC 1.1.1.34
   2 H(+) + (3S)-3-hydroxy-3-methylglutaryl-CoA(5-) + 2 NADPH <-> CoA + (R)-mevalonate + 2 NADP(+)  (intracellular)
   Genes: hmgA [TERMP_00401] or MetaCyc_GH3I_415_MONOMER

5. (R)-Mevalonate:NAD+ oxidoreductase (CoA-acetylating) (MNXR14942_i), EC 1.1.1.88
   2 H(+) + 2 NADH(2-) + (3S)-3-hydroxy-3-methylglutaryl-CoA(5-) <-> CoA + (R)-mevalonate + 2 NAD(+)  (intracellular)
   Genes: hmgA [TERMP_00401] or MetaCyc_GH3I_415_MONOMER

6. geranylgeranyl reductase (MNXR56321_i), EC 1.3.1.83
   H(+) + Geranylgeranyl diphosphate + 3 NADPH <-> 3 NADP(+) + Phytyl diphosphate  (intracellular)
   Genes: MetaCyc_GH3I_670_MONOMER or MetaCyc_GH3I_1955_MONOMER

7. Isopentenyl-diphosphate delta3-delta2-isomerase (MNXR55657_i), EC 5.3.3.2
   Dimethylallyl diphosphate <-> Isopentenyl diphosphate  (intracellular)
   Genes: fni [TERMP_00145] or MetaCyc_GH3I_147_MONOMER

8. GPPSYN-RXN (MNXR55238_i), EC 2.5.1.1, 2.5.1.10, 2.5.1.29
   Dimethylallyl diphosphate + Isopentenyl diphosphate <-> Geranyl diphosphate + diphosphate(3-)  (intracellular)
   Genes: TERMP_RS00725 [TERMP_00147] or MetaCyc_GH3I_149_MONOMER

9. Geranyl-diphosphate:isopentenyl-diphosphate geranyltrans-transferase (MNXR55607_i), EC 2.5.1.1, 2.5.1.10, 2.5.1.29
   Geranyl diphosphate + Isopentenyl diphosphate <-> diphosphate(3-) + Farnesyl diphosphate  (intracellular)
   Genes: TERMP_RS00725 [TERMP_00147]

10. trans,trans-Farnesyl-diphosphate:isopentenyl-diphosphate farnesyltranstransferase (MNXR55435_i), EC 2.5.1.29
   Farnesyl diphosphate + Isopentenyl diphosphate <-> diphosphate(3-) + Geranylgeranyl diphosphate  (intracellular)
   Genes: TERMP_RS00725 [TERMP_00147]

11. geranylgeranyl-diphosphate:isopentenyl-diphosphate cistransferase (adding 7 isopentenyl units) (MNXR57412_i), EC 2.5.1.89
   H(+) + Geranylgeranyl diphosphate + 7 Isopentenyl diphosphate <-> 7 diphosphate(3-) + tritrans,heptacis-undecaprenyl diphosphate  (intracellular)
   Genes: uppS [TERMP_00685]

12. (2E,6E)-farnesyl-diphosphate:isopentenyl-diphosphate cistransferase (adding 8 isopentenyl units) (MNXR55990_i), EC 2.5.1.31
   Farnesyl diphosphate + 8 Isopentenyl diphosphate <-> 8 diphosphate(3-) + Undecaprenyl diphosphate  (intracellular)
   Genes: MetaCyc_GH3I_702_MONOMER

13. isopentenyl phosphate kinase (MNXR61346_i), EC 2.7.4.26
   ADP + Isopentenyl diphosphate <-> isopentenyl phosphate + ATP  (intracellular)
   Genes: MetaCyc_GH3I_146_MONOMER

14. CAAX protease (MNXR61243_i), EC 3.4.22.-, 3.4.24.84
   H2O + S-Farnesyl protein <-> a peptide + Protein C-terminal S-farnesyl-L-cysteine  (intracellular)
   Genes: TERMP_RS08985 [TERMP_01817]

Genes: TERMP_RS06490, TERMP_RS06485, TERMP_RS00705, MetaCyc_GH3I_145_MONOMER, hmgA, MetaCyc_GH3I_415_MONOMER, fni, MetaCyc_GH3I_147_MONOMER, TERMP_RS00725, MetaCyc_GH3I_149_MONOMER, uppS, TERMP_RS08985, MetaCyc_GH3I_670_MONOMER, MetaCyc_GH3I_1955_MONOMER, MetaCyc_GH3I_702_MONOMER, MetaCyc_GH3I_146_MONOMER